One subsystem of Methanosaeta_concilii_constrained_20141020.1_ADP_reaction_Biomass_ATP - Copy (SystemsBioinformatics/pub-data), a genome-scale metabolic model of Methanothrix soehngenii: 5 reactions and 10 genes.
The model file names no subsystems; reactions are grouped by the subsystem or pathway that their identifiers have in BiGG, VMH, KEGG or MetaCyc, so a group may be only a fragment of its pathway.

1. pyruvate synthase, EC 1.2.7.1
   Pyruvate + 2 ferredoxin (oxidized) 2[4Fe-4S] + Coenzyme A ⇌ Acetyl-CoA + CO2 + H+ + 2 ferredoxin (reduced) 2[4Fe-4S]  (cytosol)
   Genes: (Mbar_A1000) and (Mbar_A1001) and (Mbar_A3180 or Mbar_A0999) and (Mbar_A1002)

2. pyruvate synthase, EC 1.2.7.1
   2-Oxobutanoate + Coenzyme A + 2 ferredoxin (oxidized) 2[4Fe-4S] ⇌ 2 ferredoxin (reduced) 2[4Fe-4S] + CO2 + H+ + Propanoyl-CoA  (cytosol)
   Genes: (Mbar_A1000) and (Mbar_A1001) and (Mbar_A3180 or Mbar_A0999) and (Mbar_A1002) or (Mbar_A2175) and (Mbar_A2174) and (Mbar_A2173)

3. _2-oxoisovalerate ferredoxin reductase
   3-Methyl-2-oxobutanoate + 2 ferredoxin (oxidized) 2[4Fe-4S] + Coenzyme A ⇌ 2 ferredoxin (reduced) 2[4Fe-4S] + CO2 + H+ + Isobutyryl-CoA  (cytosol)
   Genes: (Mbar_A2175) and (Mbar_A2174) and (Mbar_A2173)

4. inositol 2-dehydrogenase, EC 1.1.1.18
   myo-Inositol + Nicotinamide adenine dinucleotide → 2-Inosose + H+ + Nicotinamide adenine dinucleotide - reduced  (cytosol)
   Genes: Mbar_A1138

5. ribulose-bisphosphate carboxylase, EC 4.1.1.39
   H2O + CO2 + D-Ribulose 1,5-bisphosphate → 2 H+ + 2 3-Phospho-D-glycerate  (cytosol)
   Genes: Mbar_A0902

Genes: Mbar_A1000, Mbar_A1001, Mbar_A3180, Mbar_A0999, Mbar_A1002, Mbar_A2175, Mbar_A2174, Mbar_A2173, Mbar_A1138, Mbar_A0902

Subsystem: Central Metabolism